One subsystem of BPE_RA9 (Devlin-Moyer/macaw), a genome-scale metabolic model of an organism or community that the file does not name: 4 reactions and 7 genes.

1. carbamoyl phosphate synthase;carbamoyl-phosphate synthetase;glutamine-dependent carbamoyl-phosphate synthase;carbamoyl-phosphate synthase (glutamine-hydrolysing);carbamoyl phosphate synthetase, EC 6.3.5.5
   2 ATP + L-glutamine + hydrogencarbonate + H2O → 2 ADP + carbamoyl phosphate + L-glutamate + 2 H+ + phosphate  (system)
   Genes: BP1452 or BP1453

2. aspartate carbamoyltransferase;aspartate transcarbamylase, EC 2.1.3.2
   carbamoyl phosphate + L-aspartate ⇌ N-carbamoyl-L-aspartate + H+ + phosphate  (system)
   Genes: BP0321 or BP2562

3. dihydrooratase;dihydroorotase, EC 3.5.2.3
   (S)-dihydroorotate + H2O ⇌ N-carbamoyl-L-aspartate + H+  (system)
   Genes: BP0322 or BP3035

4. orotate phosphoribosyltransferase, EC 2.4.2.10
   orotidine 5'-phosphate + diphosphate ⇌ orotate + 5-phospho-alpha-D-ribose 1-diphosphate  (system)
   Genes: BP0370

Genes: BP1452, BP1453, BP0321, BP2562, BP0322, BP3035, BP0370

Subsystem: UMP biosynthesis III